Unassigned in Escherichia coli O157 H7 str EC4009
Subsystem of AGORA2 Escherichia coli O157 H7 str EC4009, a genome-scale metabolic model of Escherichia coli O157 H7 str EC4009, version 2.01. It holds 5 reactions and 3 genes.

reaction | equation | compartment | EC | gene rule | PMID
Propanoate:CoA ligase (AMP-forming) irreversible | ATP + proton + Propionate => Propinol adenylate + Diphosphate | cytosol | - | EC4009_RS0108770 | -
Propinol Adenylate:Coa Ligase (AMP-Forming) Ec:6.2.1.17 Ec:6.2.1.1 | Propinol adenylate + Coenzyme A <=> AMP + proton + Propanoyl-CoA | cytosol | 6.2.1.17 | EC4009_RS0108770 | -
ATP:(R)-Glycerate 3-Phosphotransferase Ec:2.7.1.31 | ATP + D-glycerate => 3-Phospho-D-glycerate + ADP + proton | cytosol | 2.7.1.31 | EC4009_RS0114695 | -
Isocitrate:NADP+ Oxidoreductase (Decarboxylating) Ec:1.1.1.42 | Isocitrate + Nicotinamide adenine dinucleotide phosphate <=> oxalatosuccinate(3-) + proton + Nicotinamide adenine dinucleotide phosphate - reduced | cytosol | 1.1.1.42 | EC4009_RS0102765 | -
Oxalosuccinate:NADP+ Oxidoreductase (Decarboxylating) Ec:1.1.1.42 | oxalatosuccinate(3-) + proton => 2-Oxoglutarate + Carbon dioxide | cytosol | 1.1.1.42 | EC4009_RS0102765 | -

Genes: EC4009_RS0102765, EC4009_RS0108770, EC4009_RS0114695